One subsystem of S. cerevisiae genome-scale model (bheavner/yeast_models), a genome-scale metabolic model of Saccharomyces cerevisiae: 3 reactions and 3 genes.

- glycylpeptide + myristoyl-CoA -> CoA + N-tetradecanoylglycylpeptide in the cytoplasm. Glycylpeptide N-tetradecanoyltransferase (EC 2.3.1.97), encoded by NMT1 [YLR195C].
- acetyl-CoA + peptide -> CoA + Nalpha-acetylpeptide in the cytoplasm. N-terminal acetyltransferase A complex subunit NAT1 (EC 2.3.1.88), encoded by NAT1 [YDL040C].
- acetyl-CoA + peptide -> CoA + Nalpha-acetylpeptide in the cytoplasm. N-terminal acetyltransferase 2 (EC 2.3.1.88), encoded by NAT2 [YGR147C].

Subsystem: Proteins, peptides and amino acids metabolism